Glycerolipid metabolism in Niallia circulans
Subsystem of Bacillus_SEED_model (itsamit/GCM), a genome-scale metabolic model of Niallia circulans. It holds 5 reactions and 11 genes.
The model file names no subsystems; reactions are grouped by the subsystem or pathway that their identifiers have in BiGG, VMH, KEGG or MetaCyc, so a group may be only a fragment of its pathway.

1. glycerol NAD plus 2 oxidoreductase (rxn00762_c0), EC 1.1.1.6
   NAD + Glycerol ⇌ NADH + H+ + Glycerone  (cytosol_0)
   Genes: fig|6666666.1052199.peg.4092 or fig|6666666.1052199.peg.4324 or fig|6666666.1052199.peg.4092 or fig|6666666.1052199.peg.4324

2. ATP:glycerol 3-phosphotransferase (rxn00615_c0), EC 2.7.1.30
   ATP + Glycerol ⇌ ADP + H+ + Glycerol-3-phosphate  (cytosol_0)
   Genes: fig|6666666.1052199.peg.399

3. Glycerol:NAD+ oxidoreductase (rxn00763_c0), EC 1.1.1.-, 1.1.1.1, 1.1.1.21
   NAD + Glycerol ⇌ NADH + H+ + D-Glyceraldehyde  (cytosol_0)
   Genes: fig|6666666.1052199.peg.1842 or fig|6666666.1052199.peg.4486 or fig|6666666.1052199.peg.3109

4. D-Glyceraldehyde:NAD+ oxidoreductase (rxn01286_c0), EC 1.2.1.3
   H2O + NAD + D-Glyceraldehyde → NADH + 2 H+ + Glycerate  (cytosol_0)
   Genes: fig|6666666.1052199.peg.4539 or fig|6666666.1052199.peg.4071 or fig|6666666.1052199.peg.4576

5. Digalactosyl-diacylglycerol galactohydrolase (rxn11609_c0), EC 3.2.1.22
   H2O + DGDG ⇌ Galactose + MGDG  (cytosol_0)
   Genes: fig|6666666.1052199.peg.2826 or fig|6666666.1052199.peg.1764

Genes: fig|6666666.1052199.peg.4092, fig|6666666.1052199.peg.4324, fig|6666666.1052199.peg.399, fig|6666666.1052199.peg.1842, fig|6666666.1052199.peg.4486, fig|6666666.1052199.peg.3109, fig|6666666.1052199.peg.2826, fig|6666666.1052199.peg.1764, fig|6666666.1052199.peg.4539, fig|6666666.1052199.peg.4071, fig|6666666.1052199.peg.4576